beta-1,4-D-mannosyl-N-acetyl-D-glucosamine degradation in an organism or community that the file does not name
Subsystem of C_beijerinckii_791 (DriesClose/Validation-PaRMMoSaHN), a genome-scale metabolic model of an organism or community that the file does not name. It holds 3 reactions and 2 genes.

reaction | equation | compartment | EC | gene rule | PMID
rxn00559_c0: D-mannose-6-phosphate aldose-ketose-isomerase | D-mannose-6-phosphate <-> D-fructose-6-phosphate | cytosol | 5.3.1.8 | HFBJIN_05420 | -
rxn01329_c0: D-Mannose 6-phosphate 1,6-phosphomutase | D-mannose-6-phosphate <-> D-Mannose1-phosphate | cytosol | 5.4.2.8, 2.7.5.7 | HFBJIN_05355 | -
rxn15270_c0: D-mannose-6-phosphate aldose-ketose-isomerase | D-mannose-6-phosphate <-> 6-O-phosphonato-beta-D-fructofuranose | cytosol | 5.3.1.8 | HFBJIN_05420 | -

Genes: HFBJIN_05420, HFBJIN_05355